Aminoacyl-tRNA biosynthesis in [Eubacterium] sp. ER2 (metagenomic species pangenome msp_1084)
Subsystem of Gut microbiome atlas model msp_1084, a genome-scale metabolic model of [Eubacterium] sp. ER2 (metagenomic species pangenome msp_1084). It holds 17 reactions.
The model file names no subsystems; reactions are grouped by the subsystem or pathway that their identifiers have in BiGG, VMH, KEGG or MetaCyc, so a group may be only a fragment of its pathway.

- ATP + H+ + L-Tyrosine + tRNA(Tyr) → PPi + AMP + L-Tyrosyl-tRNA(Tyr) in the cytosol. L-Tyrosine:tRNA(Tyr) ligase (AMP-forming) (EC 6.1.1.1), no gene assigned.
- ATP + L-Alanine + H+ + tRNA(Ala) → PPi + AMP + L-Alanyl-tRNA in the cytosol. L-Alanine:tRNA(Ala) ligase (AMP-forming) (EC 6.1.1.7), no gene assigned.
- ATP + L-Arginine + H+ + tRNA(Arg) → PPi + AMP + L-Arginyl-tRNA in the cytosol. L-Arginine:tRNA(Arg) ligase (AMP-forming) (EC 6.1.1.19), no gene assigned.
- ATP + H+ + L-Asparagine + tRNA(Asn) → PPi + AMP + Asn-tRNA(Asn) in the cytosol. L-Asparagine:tRNA(Asn) ligase (AMP-forming) (EC 6.1.1.22), no gene assigned.
- ATP + L-Glutamine + H+ + tRNA(Gln) → PPi + AMP + Gln-tRNA(Gln) in the cytosol. L-Glutamine:tRNA(Gln) ligase (AMP-forming) (EC 6.1.1.18), no gene assigned.
- ATP + Glycine + H+ + tRNA(Gly) → PPi + AMP + Glycyl-tRNA(Gly) in the cytosol. Glycine:tRNA(Gly) ligase (AMP-forming) (EC 6.1.1.14), no gene assigned.
- ATP + H+ + L-Histidine + tRNA(His) → PPi + AMP + L-Histidyl-tRNA(His) in the cytosol. L-Histidine:tRNA(His) ligase (AMP-forming) (EC 6.1.1.21), no gene assigned.
- ATP + H+ + L-Isoleucine + tRNA(Ile) → PPi + AMP + L-Isoleucyl-tRNA(Ile) in the cytosol. L-Isoleucine:tRNA(Ile) ligase (AMP-forming) (EC 6.1.1.5), no gene assigned.
- ATP + H+ + L-Leucine + tRNA(Leu) → PPi + AMP + L-Leucyl-tRNA in the cytosol. L-Leucine:tRNA(Leu) ligase (AMP-forming) (EC 6.1.1.4), no gene assigned.
- ATP + L-Methionine + H+ + tRNA(Met) → PPi + AMP + L-Methionyl-tRNA in the cytosol. L-Methionine:tRNAMet ligase (AMP-forming) (EC 6.1.1.10), no gene assigned.
- ATP + L-Phenylalanine + H+ + tRNA(Phe) → PPi + AMP + L-Phenylalanyl-tRNA(Phe) in the cytosol. L-Phenylalanine:tRNA(Ala) ligase (AMP-forming) (EC 6.1.1.20), no gene assigned.
- ATP + H+ + L-Proline + tRNA(Pro) → PPi + AMP + L-Prolyl-tRNA(Pro) in the cytosol. L-Proline:tRNA(Pro) ligase (AMP-forming) (EC 6.1.1.15), no gene assigned.
- ATP + L-Serine + tRNA(Ser) → PPi + AMP + L-Seryl-tRNA(Ser) in the cytosol. L-Serine:tRNA(Ser) ligase (AMP-forming) (EC 6.1.1.11), no gene assigned.
- ATP + L-Threonine + tRNA(Thr) → PPi + AMP + L-Threonyl-tRNA(Thr) in the cytosol. L-Threonine:tRNA(Thr) ligase (AMP-forming) (EC 6.1.1.3), no gene assigned.
- ATP + L-Tryptophan + H+ + tRNA(Trp) → PPi + AMP + L-Tryptophanyl-tRNA(Trp) in the cytosol. L-Tryptophan -tRNA(Trp) ligase (AMP-forming) (EC 6.1.1.2), no gene assigned.
- ATP + H+ + L-Valine + tRNA(Val) → PPi + AMP + L-Valyl-tRNA(Val) in the cytosol. L-Valine:tRNAVal ligase (AMP-forming) (EC 6.1.1.9), no gene assigned.
- ATP + L-Aspartate + H+ + tRNA(Asp) → PPi + AMP + L-Aspartyl-tRNA(Asp) in the cytosol. L-Aspartate:tRNA(Asp) ligase (AMP-forming) (EC 6.1.1.12, 6.1.1.23), no gene assigned.